Biosynthesis of amino acids - Salmonella enterica subsp. enterica serovar Typhimurium SL1344
KEGG pathway sey01230
Organism: Salmonella enterica subsp. enterica serovar Typhimurium SL1344 (Prokaryotes > Bacteria > Enterobacteria > Salmonella)
Derived from the reference map by orthology, which does not show that the pathway is active here.
Class: Pathway map

This map presents a modular architecture of the biosynthesis pathways of twenty amino acids, which may be viewed as consisting of the core part and its extensions. The core part is the KEGG module for conversion of three-carbon compounds from glyceraldehyde-3P to pyruvate, together with the pathways around serine and glycine. This KEGG module is the most conserved one in the KEGG MODULE database and is found in almost all the completely sequenced genomes. The extensions are the pathways containing the reaction modules RM001, RM033, RM032, and RM002 for biosynthesis of branched-chain amino acids (left) and basic amino acids (bottom), and the pathways for biosynthesis of histidine and aromatic amino acids (top right). It is interesting to note that the so-called essential amino acids that cannot be synthesized in human and other organisms generally appear in these extensions. Furthermore, the bottom extension of basic amino acids appears to be most divergent containing multiple pathways for lysine biosynthesis and multiple gene sets for arginine biosynthesis.

Valine/isoleucine biosynthesis, pyruvate => valine / 2-oxobutanoate => isoleucine (module M00019, complete in this genome):
(1) Pyruvate => (S)-2-Acetolactate. (S)-2-Acetolactate + CO2 <=> 2 Pyruvate (R00226, EC 2.2.1.6). Catalysed by acetolactate synthase I/II/III large subunit: ilvI (SL1344_0116), ilvB (SL1344_3762), ilvG (SL1344_3861); acetolactate synthase I/III small subunit: ilvH (SL1344_0117), ilvN (SL1344_3761); acetolactate synthase II small subunit: ilvM (SL1344_3862).
(2) (S)-2-Acetolactate <=> 3-Hydroxy-3-methyl-2-oxobutanoic acid (R05071, EC 1.1.1.86). Catalysed by ketol-acid reductoisomerase: ilvC (SL1344_3869).
(3) 3-Hydroxy-3-methyl-2-oxobutanoic acid => (R)-2,3-Dihydroxy-3-methylbutanoate. (R)-2,3-Dihydroxy-3-methylbutanoate + NADP+ <=> 3-Hydroxy-3-methyl-2-oxobutanoic acid + NADPH + H+ (R04440, EC 1.1.1.86). Catalysed by ketol-acid reductoisomerase: ilvC.
Alternative to steps 2-3: (S)-2-Acetolactate => (R)-2,3-Dihydroxy-3-methylbutanoate. (R)-2,3-Dihydroxy-3-methylbutanoate + NADP+ <=> (S)-2-Acetolactate + NADPH + H+ (R04439, EC 1.1.1.86). Catalysed by ketol-acid reductoisomerase: ilvC.
(4) (R)-2,3-Dihydroxy-3-methylbutanoate => 3-Methyl-2-oxobutanoic acid. (R)-2,3-Dihydroxy-3-methylbutanoate <=> 3-Methyl-2-oxobutanoic acid + H2O (R04441, EC 4.2.1.9). Catalysed by dihydroxy-acid dehydratase: SL1344_3498, ilvD (SL1344_3864).
(5) 3-Methyl-2-oxobutanoic acid <=> L-Valine. L-Valine + 2-Oxoglutarate <=> 3-Methyl-2-oxobutanoic acid + L-Glutamate (R01214, EC 2.6.1.42). Catalysed by branched-chain amino acid aminotransferase: ilvE (SL1344_3863).
(6) New starting compound: 2-Oxobutanoate => (S)-2-Aceto-2-hydroxybutanoate. Pyruvate + 2-Oxobutanoate <=> (S)-2-Aceto-2-hydroxybutanoate + CO2 (R08648, EC 2.2.1.6). Catalysed by acetolactate synthase I/II/III large subunit: ilvI, ilvB, ilvG; acetolactate synthase I/III small subunit: ilvH, ilvN; acetolactate synthase II small subunit: ilvM.
(7) (S)-2-Aceto-2-hydroxybutanoate <=> (R)-3-Hydroxy-3-methyl-2-oxopentanoate (R05069, EC 1.1.1.86). Catalysed by ketol-acid reductoisomerase: ilvC.
(8) (R)-3-Hydroxy-3-methyl-2-oxopentanoate => (R)-2,3-Dihydroxy-3-methylpentanoate. (R)-2,3-Dihydroxy-3-methylpentanoate + NADP+ <=> (R)-3-Hydroxy-3-methyl-2-oxopentanoate + NADPH + H+ (R05068, EC 1.1.1.86). Catalysed by ketol-acid reductoisomerase: ilvC.
(9) (R)-2,3-Dihydroxy-3-methylpentanoate => (S)-3-Methyl-2-oxopentanoic acid. (R)-2,3-Dihydroxy-3-methylpentanoate <=> (S)-3-Methyl-2-oxopentanoic acid + H2O (R05070, EC 4.2.1.9). Catalysed by dihydroxy-acid dehydratase: SL1344_3498, ilvD.
(10) (S)-3-Methyl-2-oxopentanoic acid <=> L-Isoleucine. L-Isoleucine + 2-Oxoglutarate <=> (S)-3-Methyl-2-oxopentanoic acid + L-Glutamate (R02199, EC 2.6.1.42). Catalysed by branched-chain amino acid aminotransferase: ilvE.

Lysine biosynthesis, succinyl-DAP pathway, aspartate => lysine (module M00016, complete in this genome):
(1) L-Aspartate => 4-Phospho-L-aspartate. ATP + L-Aspartate <=> ADP + 4-Phospho-L-aspartate (R00480, EC 2.7.2.4). Catalysed by aspartate kinase: lysC (SL1344_4156); bifunctional aspartokinase / homoserine dehydrogenase 1: thrA (SL1344_0002); bifunctional aspartokinase / homoserine dehydrogenase 2: metL (SL1344_4050).
(2) 4-Phospho-L-aspartate => L-Aspartate 4-semialdehyde. L-Aspartate 4-semialdehyde + Orthophosphate + NADP+ <=> 4-Phospho-L-aspartate + NADPH + H+ (R02291, EC 1.2.1.11). Catalysed by aspartate-semialdehyde dehydrogenase: asd (SL1344_3506).
(3) L-Aspartate 4-semialdehyde => (2S,4S)-4-Hydroxy-2,3,4,5-tetrahydrodipicolinate. L-Aspartate 4-semialdehyde + Pyruvate <=> (2S,4S)-4-Hydroxy-2,3,4,5-tetrahydrodipicolinate + H2O (R10147, EC 4.3.3.7). Catalysed by 4-hydroxy-tetrahydrodipicolinate synthase: dapA (SL1344_2452).
(4) (2S,4S)-4-Hydroxy-2,3,4,5-tetrahydrodipicolinate => 2,3,4,5-Tetrahydrodipicolinate. 2,3,4,5-Tetrahydrodipicolinate + NAD+ + H2O <=> (2S,4S)-4-Hydroxy-2,3,4,5-tetrahydrodipicolinate + NADH + H+ (R04198, EC 1.17.1.8). Catalysed by 4-hydroxy-tetrahydrodipicolinate reductase: dapB (SL1344_0065). Alternatively: 2,3,4,5-Tetrahydrodipicolinate + NADP+ + H2O <=> (2S,4S)-4-Hydroxy-2,3,4,5-tetrahydrodipicolinate + NADPH + H+ (R04199, EC 1.17.1.8). Catalysed by 4-hydroxy-tetrahydrodipicolinate reductase: dapB.
(5) 2,3,4,5-Tetrahydrodipicolinate => N-Succinyl-2-L-amino-6-oxoheptanedioate. Succinyl-CoA + 2,3,4,5-Tetrahydrodipicolinate + H2O <=> CoA + N-Succinyl-2-L-amino-6-oxoheptanedioate (R04365, EC 2.3.1.117). Catalysed by 2,3,4,5-tetrahydropyridine-2,6-dicarboxylate N-succinyltransferase: dapD (SL1344_0214).
(6) N-Succinyl-2-L-amino-6-oxoheptanedioate => N-Succinyl-LL-2,6-diaminoheptanedioate. N-Succinyl-LL-2,6-diaminoheptanedioate + 2-Oxoglutarate <=> N-Succinyl-2-L-amino-6-oxoheptanedioate + L-Glutamate (R04475, EC 2.6.1.17). Catalysed by acetylornithine/N-succinyldiaminopimelate aminotransferase: argDb (SL1344_3435).
(7) N-Succinyl-LL-2,6-diaminoheptanedioate => LL-2,6-Diaminoheptanedioate. N-Succinyl-LL-2,6-diaminoheptanedioate + H2O <=> Succinate + LL-2,6-Diaminoheptanedioate (R02734, EC 3.5.1.18). Catalysed by succinyl-diaminopimelate desuccinylase: dapE (SL1344_2446).
(8) LL-2,6-Diaminoheptanedioate <=> meso-2,6-Diaminoheptanedioate (R02735, EC 5.1.1.7). Catalysed by diaminopimelate epimerase: dapF (SL1344_3901).
(9) meso-2,6-Diaminoheptanedioate => L-Lysine. meso-2,6-Diaminoheptanedioate <=> L-Lysine + CO2 (R00451, EC 4.1.1.20). Catalysed by diaminopimelate decarboxylase: lysA (SL1344_2991).

Methionine biosynthesis, aspartate => homoserine => methionine (module M00017, complete in this genome):
(1) L-Aspartate => 4-Phospho-L-aspartate. Reaction R00480 (lysC, thrA, metL), as in step 1 of module M00016.
(2) 4-Phospho-L-aspartate => L-Aspartate 4-semialdehyde. Reaction R02291 (asd), as in step 2 of module M00016.
(3) L-Aspartate 4-semialdehyde => L-Homoserine. L-Homoserine + NAD+ <=> L-Aspartate 4-semialdehyde + NADH + H+ (R01773, EC 1.1.1.3). Catalysed by bifunctional aspartokinase / homoserine dehydrogenase 1: thrA; bifunctional aspartokinase / homoserine dehydrogenase 2: metL. Alternatively: L-Homoserine + NADP+ <=> L-Aspartate 4-semialdehyde + NADPH + H+ (R01775, EC 1.1.1.3). Catalysed by bifunctional aspartokinase / homoserine dehydrogenase 1: thrA; bifunctional aspartokinase / homoserine dehydrogenase 2: metL.
(4) L-Homoserine => O-Succinyl-L-homoserine. Succinyl-CoA + L-Homoserine <=> CoA + O-Succinyl-L-homoserine (R01777, EC 2.3.1.46). Catalysed by homoserine O-succinyltransferase/O-acetyltransferase: metA (SL1344_4117).
(5) O-Succinyl-L-homoserine => L-Cystathionine. O-Succinyl-L-homoserine + L-Cysteine <=> L-Cystathionine + Succinate (R03260, EC 2.5.1.48). Catalysed by cystathionine gamma-synthase: metB (SL1344_4049).
(6) From the product of step 3: L-Homoserine => O-Phospho-L-homoserine. ATP + L-Homoserine <=> ADP + O-Phospho-L-homoserine (R01771, EC 2.7.1.39). Catalysed by homoserine kinase: thrB (SL1344_0003).
(7) O-Phospho-L-homoserine => L-Cystathionine. Reaction R13363. No gene is listed for this step.
(8) L-Cystathionine => L-Homocysteine. L-Cystathionine + H2O <=> L-Homocysteine + Ammonia + Pyruvate (R01286, EC 4.4.1.13). Catalysed by cysteine-S-conjugate beta-lyase: metC (SL1344_3135); cysteine-S-conjugate beta-lyase: SL1344_1487.
(9) L-Homocysteine => L-Methionine. 5-Methyltetrahydrofolate + L-Homocysteine <=> Tetrahydrofolate + L-Methionine (R00946, EC 2.1.1.13). Catalysed by 5-methyltetrahydrofolate--homocysteine methyltransferase: metH (SL1344_4123). Alternatively: 5-Methyltetrahydropteroyltri-L-glutamate + L-Homocysteine <=> Tetrahydropteroyltri-L-glutamate + L-Methionine (R04405, EC 2.1.1.14). Catalysed by 5-methyltetrahydropteroyltriglutamate--homocysteine methyltransferase: metE (SL1344_3919).

Histidine biosynthesis, PRPP => histidine (module M00026, complete in this genome):
(1) 5-Phospho-alpha-D-ribose 1-diphosphate => 1-(5-Phospho-D-ribosyl)-ATP. 1-(5-Phospho-D-ribosyl)-ATP + Diphosphate <=> ATP + 5-Phospho-alpha-D-ribose 1-diphosphate (R01071, EC 2.4.2.17). Catalysed by ATP phosphoribosyltransferase: hisG (SL1344_2048).
(2) 1-(5-Phospho-D-ribosyl)-ATP => Phosphoribosyl-AMP. 1-(5-Phospho-D-ribosyl)-ATP + H2O <=> Phosphoribosyl-AMP + Diphosphate (R04035, EC 3.6.1.31). Catalysed by phosphoribosyl-AMP cyclohydrolase / phosphoribosyl-ATP pyrophosphohydrolase: hisI (SL1344_2055).
(3) Phosphoribosyl-AMP => 5-(5-Phospho-D-ribosylaminoformimino)-1-(5-phosphoribosyl)-imidazole-4-carboxamide. Phosphoribosyl-AMP + H2O <=> 5-(5-Phospho-D-ribosylaminoformimino)-1-(5-phosphoribosyl)-imidazole-4-carboxamide (R04037, EC 3.5.4.19). Catalysed by phosphoribosyl-AMP cyclohydrolase / phosphoribosyl-ATP pyrophosphohydrolase: hisI.
(4) 5-(5-Phospho-D-ribosylaminoformimino)-1-(5-phosphoribosyl)-imidazole-4-carboxamide <=> N-(5'-Phospho-D-1'-ribulosylformimino)-5-amino-1-(5''-phospho-D-ribosyl)-4-imidazolecarboxamide (R04640, EC 5.3.1.16). Catalysed by phosphoribosylformimino-5-aminoimidazole carboxamide ribotide isomerase: hisA (SL1344_2053).
(5) N-(5'-Phospho-D-1'-ribulosylformimino)-5-amino-1-(5''-phospho-D-ribosyl)-4-imidazolecarboxamide => D-erythro-1-(Imidazol-4-yl)glycerol 3-phosphate. N-(5'-Phospho-D-1'-ribulosylformimino)-5-amino-1-(5''-phospho-D-ribosyl)-4-imidazolecarboxamide + L-Glutamine <=> D-erythro-1-(Imidazol-4-yl)glycerol 3-phosphate + 1-(5'-Phosphoribosyl)-5-amino-4-imidazolecarboxamide + L-Glutamate (R04558, EC 4.3.2.10). Catalysed by imidazole glycerol-phosphate synthase subunit HisF: hisF (SL1344_2054); imidazole glycerol-phosphate synthase subunit HisH: hisH (SL1344_2052).
(6) D-erythro-1-(Imidazol-4-yl)glycerol 3-phosphate => 3-(Imidazol-4-yl)-2-oxopropyl phosphate. D-erythro-1-(Imidazol-4-yl)glycerol 3-phosphate <=> 3-(Imidazol-4-yl)-2-oxopropyl phosphate + H2O (R03457, EC 4.2.1.19). Catalysed by imidazoleglycerol-phosphate dehydratase / histidinol-phosphatase: hisB (SL1344_2051).
(7) 3-(Imidazol-4-yl)-2-oxopropyl phosphate => L-Histidinol phosphate. L-Histidinol phosphate + 2-Oxoglutarate <=> 3-(Imidazol-4-yl)-2-oxopropyl phosphate + L-Glutamate (R03243, EC 2.6.1.9). Catalysed by histidinol-phosphate aminotransferase: hisC (SL1344_2050).
(8) L-Histidinol phosphate => L-Histidinol. L-Histidinol phosphate + H2O <=> L-Histidinol + Orthophosphate (R03013, EC 3.1.3.15). Catalysed by imidazoleglycerol-phosphate dehydratase / histidinol-phosphatase: hisB.
(9) L-Histidinol => L-Histidinal. L-Histidinol + NAD+ <=> L-Histidinal + NADH + H+ (R03012, EC 1.1.1.23). Catalysed by histidinol dehydrogenase: hisD (SL1344_2049).
(10) L-Histidinal => L-Histidine. L-Histidinal + H2O + NAD+ <=> L-Histidine + NADH + H+ (R01163, EC 1.1.1.23). Catalysed by histidinol dehydrogenase: hisD.

Shikimate pathway, phosphoenolpyruvate + erythrose-4P => chorismate (module M00022, complete in this genome):
(1) Phosphoenolpyruvate + D-Erythrose 4-phosphate => 2-Dehydro-3-deoxy-D-arabino-heptonate 7-phosphate. Phosphoenolpyruvate + D-Erythrose 4-phosphate + H2O <=> 2-Dehydro-3-deoxy-D-arabino-heptonate 7-phosphate + Orthophosphate (R01826, EC 2.5.1.54). Catalysed by 3-deoxy-7-phosphoheptulonate synthase: aroG (SL1344_0737), aroH (SL1344_1281), aroF (SL1344_2628).
(2) 2-Dehydro-3-deoxy-D-arabino-heptonate 7-phosphate => 3-Dehydroquinate. 2-Dehydro-3-deoxy-D-arabino-heptonate 7-phosphate <=> 3-Dehydroquinate + Orthophosphate (R03083, EC 4.2.3.4). Catalysed by 3-dehydroquinate synthase: aroB (SL1344_3453).
(3) 3-Dehydroquinate => 3-Dehydroshikimate. 3-Dehydroquinate <=> 3-Dehydroshikimate + H2O (R03084, EC 4.2.1.10). Catalysed by 3-dehydroquinate dehydratase I: aroD (SL1344_1292).
(4) 3-Dehydroshikimate => Shikimate. Shikimate + NADP+ <=> 3-Dehydroshikimate + NADPH + H+ (R02413, EC 1.1.1.25). Catalysed by shikimate dehydrogenase: SL1344_3368.
(5) Shikimate => Shikimate 3-phosphate. ATP + Shikimate <=> ADP + Shikimate 3-phosphate (R02412, EC 2.7.1.71). Catalysed by shikimate kinase: aroL (SL1344_0383), aroK (SL1344_3454).
(6) Shikimate 3-phosphate => 5-O-(1-Carboxyvinyl)-3-phosphoshikimate. Phosphoenolpyruvate + Shikimate 3-phosphate <=> Orthophosphate + 5-O-(1-Carboxyvinyl)-3-phosphoshikimate (R03460, EC 2.5.1.19). Catalysed by 3-phosphoshikimate 1-carboxyvinyltransferase: aroA (SL1344_0915).
(7) 5-O-(1-Carboxyvinyl)-3-phosphoshikimate => Chorismate. 5-O-(1-Carboxyvinyl)-3-phosphoshikimate <=> Chorismate + Orthophosphate (R01714, EC 4.2.3.5). Catalysed by chorismate synthase: aroC (SL1344_2353).

Tryptophan biosynthesis, chorismate => tryptophan (module M00023, complete in this genome):
(1) Chorismate => Anthranilate. Chorismate + Ammonia <=> Anthranilate + Pyruvate + H2O (R00985, EC 4.1.3.27). Catalysed by anthranilate synthase component I: trpE (SL1344_1654); anthranilate synthase/phosphoribosyltransferase: trpD (SL1344_1655). Alternatively: Chorismate + L-Glutamine <=> Anthranilate + Pyruvate + L-Glutamate (R00986, EC 4.1.3.27). Catalysed by anthranilate synthase component I: trpE; anthranilate synthase/phosphoribosyltransferase: trpD.
(2) Anthranilate => N-(5-Phospho-D-ribosyl)anthranilate. N-(5-Phospho-D-ribosyl)anthranilate + Diphosphate <=> Anthranilate + 5-Phospho-alpha-D-ribose 1-diphosphate (R01073, EC 2.4.2.18). Catalysed by anthranilate synthase/phosphoribosyltransferase: trpD.
(3) N-(5-Phospho-D-ribosyl)anthranilate <=> 1-(2-Carboxyphenylamino)-1-deoxy-D-ribulose 5-phosphate (R03509, EC 5.3.1.24). Catalysed by indole-3-glycerol phosphate synthase / phosphoribosylanthranilate isomerase: trpC (SL1344_1656).
(4) 1-(2-Carboxyphenylamino)-1-deoxy-D-ribulose 5-phosphate => Indoleglycerol phosphate. 1-(2-Carboxyphenylamino)-1-deoxy-D-ribulose 5-phosphate <=> Indoleglycerol phosphate + CO2 + H2O (R03508, EC 4.1.1.48). Catalysed by indole-3-glycerol phosphate synthase / phosphoribosylanthranilate isomerase: trpC.
(5) Indoleglycerol phosphate => L-Tryptophan. L-Serine + Indoleglycerol phosphate <=> L-Tryptophan + D-Glyceraldehyde 3-phosphate + H2O (R02722, EC 4.2.1.20). Catalysed by tryptophan synthase alpha chain: trpA (SL1344_1658); tryptophan synthase beta chain: trpB (SL1344_1657).

Glycolysis, core module involving three-carbon compounds (module M00002, complete in this genome):
(1) Glycerone phosphate <=> D-Glyceraldehyde 3-phosphate. D-Glyceraldehyde 3-phosphate <=> Glycerone phosphate (R01015, EC 5.3.1.1). Catalysed by triosephosphate isomerase (TIM): tpiA (SL1344_4030).
(2) D-Glyceraldehyde 3-phosphate <=> 3-Phospho-D-glyceroyl phosphate. D-Glyceraldehyde 3-phosphate + Orthophosphate + NAD+ <=> 3-Phospho-D-glyceroyl phosphate + NADH + H+ (R01061, EC 1.2.1.12). Catalysed by glyceraldehyde 3-phosphate dehydrogenase (phosphorylating): gapA (SL1344_1225).
(3) 3-Phospho-D-glyceroyl phosphate <=> 3-Phospho-D-glycerate. ATP + 3-Phospho-D-glycerate <=> ADP + 3-Phospho-D-glyceroyl phosphate (R01512, EC 2.7.2.3). Catalysed by phosphoglycerate kinase: pgk (SL1344_3045).
(4) 3-Phospho-D-glycerate <=> 2-Phospho-D-glycerate. 2-Phospho-D-glycerate <=> 3-Phospho-D-glycerate (R01518, EC 5.4.2.11, 5.4.2.12). Catalysed by 2,3-bisphosphoglycerate-dependent phosphoglycerate mutase: gpmA (SL1344_0749); 2,3-bisphosphoglycerate-independent phosphoglycerate mutase: pmgI (SL1344_3670); 2,3-bisphosphoglycerate-dependent phosphoglycerate mutase: gpmB (SL1344_4512).
(5) 2-Phospho-D-glycerate <=> Phosphoenolpyruvate. 2-Phospho-D-glycerate <=> Phosphoenolpyruvate + H2O (R00658, EC 4.2.1.11). Catalysed by enolase 1/2/3: eno (SL1344_2931).
(6) Phosphoenolpyruvate => Pyruvate. ATP + Pyruvate <=> ADP + Phosphoenolpyruvate (R00200, EC 2.7.1.40). Catalysed by pyruvate kinase: pykF (SL1344_1312), pykA (SL1344_1822).

Ornithine biosynthesis, glutamate => ornithine (module M00028, complete in this genome):
(1) L-Glutamate => N-Acetyl-L-glutamate. Acetyl-CoA + L-Glutamate <=> CoA + N-Acetyl-L-glutamate (R00259, EC 2.3.1.1). Catalysed by amino-acid N-acetyltransferase: argA (SL1344_2970).
(2) N-Acetyl-L-glutamate => N-Acetyl-L-glutamate 5-phosphate. ATP + N-Acetyl-L-glutamate <=> ADP + N-Acetyl-L-glutamate 5-phosphate (R02649, EC 2.7.2.8). Catalysed by acetylglutamate kinase: argB (SL1344_4072).
(3) N-Acetyl-L-glutamate 5-phosphate => N-Acetyl-L-glutamate 5-semialdehyde. N-Acetyl-L-glutamate 5-semialdehyde + Orthophosphate + NADP+ <=> N-Acetyl-L-glutamate 5-phosphate + NADPH + H+ (R03443, EC 1.2.1.38). Catalysed by N-acetyl-gamma-glutamyl-phosphate reductase: argC (SL1344_4071).
(4) N-Acetyl-L-glutamate 5-semialdehyde => N-Acetylornithine. N-Acetylornithine + 2-Oxoglutarate <=> N-Acetyl-L-glutamate 5-semialdehyde + L-Glutamate (R02283, EC 2.6.1.11). Catalysed by acetylornithine/N-succinyldiaminopimelate aminotransferase: argDb.
(5) N-Acetylornithine => L-Ornithine. N-Acetylornithine + H2O <=> Acetate + L-Ornithine (R00669, EC 3.5.1.16). Catalysed by acetylornithine deacetylase: argE (SL1344_4070).

Pentose phosphate pathway, non-oxidative phase, fructose-6P => ribose-5P (module M00007, complete in this genome):
(1) D-Fructose 6-phosphate + D-Glyceraldehyde 3-phosphate <=> D-Erythrose 4-phosphate + D-Xylulose 5-phosphate (R01067, EC 2.2.1.1). Catalysed by transketolase: SL1344_2309, SL1344_2310, tktB (SL1344_2437), tktA (SL1344_3052).
(2) D-Erythrose 4-phosphate + D-Fructose 6-phosphate <=> Sedoheptulose 7-phosphate + D-Glyceraldehyde 3-phosphate. Sedoheptulose 7-phosphate + D-Glyceraldehyde 3-phosphate <=> D-Erythrose 4-phosphate + D-Fructose 6-phosphate (R08575, EC 2.2.1.2). Catalysed by transaldolase: talB (SL1344_0007), tal (SL1344_2436).
(3) Sedoheptulose 7-phosphate + D-Glyceraldehyde 3-phosphate <=> D-Ribose 5-phosphate + D-Xylulose 5-phosphate (R01641, EC 2.2.1.1). Catalysed by transketolase: SL1344_2309, SL1344_2310, tktB, tktA.
(4) D-Xylulose 5-phosphate <=> D-Ribulose 5-phosphate. D-Ribulose 5-phosphate <=> D-Xylulose 5-phosphate (R01529, EC 5.1.3.1). Catalysed by ribulose-phosphate 3-epimerase: rpe (SL1344_3450), SL1344_4029.
(5) D-Ribulose 5-phosphate <=> D-Ribose 5-phosphate. D-Ribose 5-phosphate <=> D-Ribulose 5-phosphate (R01056, EC 5.3.1.6). Catalysed by ribose 5-phosphate isomerase A: rpiA (SL1344_3039).

Formaldehyde assimilation, ribulose monophosphate pathway (module M00345, complete in this genome):
(1) D-Ribulose 5-phosphate + Formaldehyde <=> D-arabino-Hex-3-ulose 6-phosphate (R05338, EC 4.1.2.43). Catalysed by 3-hexulose-6-phosphate synthase: hxlA (SL1344_2739).
(2) D-arabino-Hex-3-ulose 6-phosphate <=> D-Fructose 6-phosphate (R05339, EC 5.3.1.27). Catalysed by 6-phospho-3-hexuloisomerase: hxlB (SL1344_2740).
(3) D-Fructose 6-phosphate <=> D-Fructose 1,6-bisphosphate. ATP + D-Fructose 6-phosphate <=> ADP + D-Fructose 1,6-bisphosphate (R00756, EC 2.7.1.11). Catalysed by 6-phosphofructokinase 1: pfkA (SL1344_4011); 6-phosphofructokinase 2: pfkB (SL1344_1261).
(4) D-Fructose 1,6-bisphosphate <=> D-Glyceraldehyde 3-phosphate. D-Fructose 1,6-bisphosphate <=> Glycerone phosphate + D-Glyceraldehyde 3-phosphate (R01068, EC 4.1.2.13). Catalysed by fructose-bisphosphate aldolase, class II: fba (SL1344_3044); fructose-bisphosphate aldolase, class I: fbaB (SL1344_2118).

Serine biosynthesis, glycerate-3P => serine (module M00020, complete in this genome):
(1) 3-Phospho-D-glycerate <=> 3-Phosphonooxypyruvate. 3-Phospho-D-glycerate + NAD+ <=> 3-Phosphonooxypyruvate + NADH + H+ (R01513, EC 1.1.1.95). Catalysed by D-3-phosphoglycerate dehydrogenase / 2-oxoglutarate reductase: serA (SL1344_3038).
(2) 3-Phosphonooxypyruvate <=> O-Phospho-L-serine. O-Phospho-L-serine + 2-Oxoglutarate <=> 3-Phosphonooxypyruvate + L-Glutamate (R04173, EC 2.6.1.52). Catalysed by phosphoserine aminotransferase: serC (SL1344_0914).
(3) O-Phospho-L-serine => L-Serine. O-Phospho-L-serine + H2O <=> L-Serine + Orthophosphate (R00582, EC 3.1.3.3). Catalysed by phosphoserine phosphatase: serB (SL1344_4505).

Phenylalanine biosynthesis, chorismate => phenylpyruvate => phenylalanine (module M00024, complete in this genome):
(1) Chorismate <=> Prephenate (R01715, EC 5.4.99.5). Catalysed by chorismate mutase: aroQ (SL1344_1204); chorismate mutase / prephenate dehydratase: pheA (SL1344_2625); chorismate mutase / prephenate dehydrogenase: tyrA (SL1344_2627).
(2) Prephenate => Phenylpyruvate. Prephenate <=> Phenylpyruvate + H2O + CO2 (R01373, EC 4.2.1.51). Catalysed by chorismate mutase / prephenate dehydratase: pheA.
(3) Phenylpyruvate => L-Phenylalanine. L-Phenylalanine + 2-Oxoglutarate <=> Phenylpyruvate + L-Glutamate (R00694, EC 2.6.1.1, 2.6.1.57, 2.6.1.9). Catalysed by aspartate aminotransferase: aspC (SL1344_0935); histidinol-phosphate aminotransferase: hisC; aromatic-amino-acid transaminase: tyrB (SL1344_4184).

Tyrosine biosynthesis, chorismate => HPP => tyrosine (module M00025, complete in this genome):
(1) Chorismate => Prephenate. Reaction R01715 (aroQ, pheA, tyrA), as in step 1 of module M00024.
(2) Prephenate => 3-(4-Hydroxyphenyl)pyruvate. Prephenate + NAD+ <=> 3-(4-Hydroxyphenyl)pyruvate + CO2 + NADH + H+ (R01728, EC 1.3.1.12). Catalysed by chorismate mutase / prephenate dehydrogenase: tyrA.
(3) 3-(4-Hydroxyphenyl)pyruvate => L-Tyrosine. L-Tyrosine + 2-Oxoglutarate <=> 3-(4-Hydroxyphenyl)pyruvate + L-Glutamate (R00734, EC 2.6.1.1, 2.6.1.57, 2.6.1.9). Catalysed by aspartate aminotransferase: aspC; histidinol-phosphate aminotransferase: hisC; aromatic-amino-acid transaminase: tyrB.

Citrate cycle, first carbon oxidation, oxaloacetate => 2-oxoglutarate (module M00010, complete in this genome):
(1) Oxaloacetate + Acetyl-CoA => Citrate. Citrate + CoA <=> Acetyl-CoA + H2O + Oxaloacetate (R00351, EC 2.3.3.1, 2.3.3.5). Catalysed by citrate synthase: gltA (SL1344_0712); 2-methylcitrate synthase: prpC (SL1344_0364).
(2) Citrate => Isocitrate. Citrate <=> cis-Aconitate + H2O (R01325, EC 4.2.1.3). Catalysed by aconitate hydratase: acnA (SL1344_1644); aconitate hydratase 2 / 2-methylisocitrate dehydratase: acnB (SL1344_0159). Then: Isocitrate <=> cis-Aconitate + H2O (R01900, EC 4.2.1.3). Catalysed by aconitate hydratase: acnA; aconitate hydratase 2 / 2-methylisocitrate dehydratase: acnB. Alternatively: Citrate <=> Isocitrate (R01324, EC 4.2.1.3). Catalysed by aconitate hydratase: acnA; aconitate hydratase 2 / 2-methylisocitrate dehydratase: acnB.
(3) Isocitrate => 2-Oxoglutarate. Isocitrate + NADP+ <=> Oxalosuccinate + NADPH + H+ (R01899, EC 1.1.1.42). Catalysed by isocitrate dehydrogenase: icdA (SL1344_1176). Then: Oxalosuccinate <=> 2-Oxoglutarate + CO2 (R00268, EC 1.1.1.42). Catalysed by isocitrate dehydrogenase: icdA. Alternatively: Isocitrate + NADP+ <=> 2-Oxoglutarate + CO2 + NADPH + H+ (R00267, EC 1.1.1.42). Catalysed by isocitrate dehydrogenase: icdA.

Proline biosynthesis, glutamate => proline (module M00015, complete in this genome):
(1) L-Glutamate => L-Glutamyl 5-phosphate. ATP + L-Glutamate <=> ADP + L-Glutamyl 5-phosphate (R00239, EC 2.7.2.11). Catalysed by glutamate 5-kinase: proB (SL1344_0317).
(2) L-Glutamyl 5-phosphate => L-Glutamate 5-semialdehyde. L-Glutamate 5-semialdehyde + Orthophosphate + NADP+ <=> L-Glutamyl 5-phosphate + NADPH + H+ (R03313, EC 1.2.1.41). Catalysed by glutamate-5-semialdehyde dehydrogenase: proA (SL1344_0318).
(3) L-Glutamate 5-semialdehyde => (S)-1-Pyrroline-5-carboxylate. L-Glutamate 5-semialdehyde <=> (S)-1-Pyrroline-5-carboxylate + H2O (R03314). Non-enzymatic.
(4) (S)-1-Pyrroline-5-carboxylate => L-Proline. L-Proline + NADP+ <=> (S)-1-Pyrroline-5-carboxylate + NADPH + H+ (R01251, EC 1.5.1.2). Catalysed by pyrroline-5-carboxylate reductase: proC (SL1344_0381).

Arginine biosynthesis, ornithine => arginine (module M00844, complete in this genome):
(1) Carbamoyl phosphate + L-Ornithine => L-Citrulline. Carbamoyl phosphate + L-Ornithine <=> Orthophosphate + L-Citrulline (R01398, EC 2.1.3.3). Catalysed by ornithine carbamoyltransferase: SL1344_4395, argI (SL1344_4399).
(2) L-Citrulline + L-Aspartate => N-(L-Arginino)succinate. ATP + L-Citrulline + L-Aspartate <=> AMP + Diphosphate + N-(L-Arginino)succinate (R01954, EC 6.3.4.5). Catalysed by argininosuccinate synthase: argG (SL1344_3262).
(3) N-(L-Arginino)succinate => L-Arginine + Fumarate. N-(L-Arginino)succinate <=> Fumarate + L-Arginine (R01086, EC 4.3.2.1). Catalysed by argininosuccinate lyase: argH (SL1344_4073).

Cysteine biosynthesis, serine => cysteine (module M00021, complete in this genome):
(1) L-Serine => O-Acetyl-L-serine. L-Serine + Acetyl-CoA <=> O-Acetyl-L-serine + CoA (R00586, EC 2.3.1.30). Catalysed by serine O-acetyltransferase: cysE (SL1344_3665).
(2) O-Acetyl-L-serine + Hydrogen sulfide => L-Cysteine. O-Acetyl-L-serine + Hydrogen sulfide <=> L-Cysteine + Acetate (R00897, EC 2.5.1.47). Catalysed by cysteine synthase: SL1344_0452, cysK (SL1344_2393).

Isoleucine biosynthesis, pyruvate => 2-oxobutanoate (module M00535, partly present):
(1) Pyruvate => (R)-2-Methylmalate. Reaction R07399. No gene is listed for this step.
(2) (R)-2-Methylmalate => 2-Methylmaleate. (R)-2-Methylmalate <=> 2-Methylmaleate + H2O (R03896, EC 4.2.1.35). Catalysed by 3-isopropylmalate/(R)-2-methylmalate dehydratase large subunit: leuC (SL1344_0111), leuC2 (SL1344_0324); 3-isopropylmalate/(R)-2-methylmalate dehydratase small subunit: leuD (SL1344_0110), leuD2 (SL1344_0325).
(3) 2-Methylmaleate => D-erythro-3-Methylmalate. 2-Methylmaleate + H2O <=> D-erythro-3-Methylmalate (R03898, EC 4.2.1.35). Catalysed by 3-isopropylmalate/(R)-2-methylmalate dehydratase large subunit: leuC, leuC2; 3-isopropylmalate/(R)-2-methylmalate dehydratase small subunit: leuD, leuD2.
(4) D-erythro-3-Methylmalate => 2-Oxobutanoate. 2-Oxobutanoate + CO2 + NADH + H+ <=> D-erythro-3-Methylmalate + NAD+ (R00994, EC 1.1.1.85). Catalysed by 3-isopropylmalate dehydrogenase: leuB (SL1344_0112).

Cysteine biosynthesis, methionine => cysteine (module M00609, partly present):
(1) L-Methionine => S-Adenosyl-L-methionine. Orthophosphate + Diphosphate + S-Adenosyl-L-methionine <=> ATP + L-Methionine + H2O (R00177, EC 2.5.1.6). Catalysed by S-adenosylmethionine synthetase: metK (SL1344_3065).
(2) S-Adenosyl-L-methionine => S-Adenosyl-L-homocysteine. Reaction R10404. No gene is listed for this step.
(3) S-Adenosyl-L-homocysteine => S-Ribosyl-L-homocysteine. S-Adenosyl-L-homocysteine + H2O <=> S-Ribosyl-L-homocysteine + Adenine (R00194, EC 3.2.2.9). Catalysed by adenosylhomocysteine nucleosidase: mtn (SL1344_0208).
(4) S-Ribosyl-L-homocysteine => L-Homocysteine. S-Ribosyl-L-homocysteine <=> (S)-4,5-Dihydroxypentane-2,3-dione + L-Homocysteine (R01291, EC 4.4.1.21). Catalysed by S-ribosylhomocysteine lyase: luxS (SL1344_2802).
(5) L-Homocysteine => L-Cystathionine. Reaction R10305. No gene is listed for this step.
(6) L-Cystathionine => L-Cysteine. Reaction R01001. No gene is listed for this step.

Further reactions:
N-Acetyl-L-citrulline => L-Citrulline. N-Acetyl-L-citrulline + H2O <=> Acetate + L-Citrulline (R09107, EC 3.5.1.16). Catalysed by acetylornithine deacetylase: argE.
L-Threonine => 2-Oxobutanoate. L-Threonine <=> 2-Oxobutanoate + Ammonia (R00996, EC 4.3.1.19). Catalysed by threonine dehydratase: tdcB (SL1344_3216), ilvA (SL1344_3865).
O-Phospho-L-homoserine => L-Threonine. O-Phospho-L-homoserine + H2O <=> L-Threonine + Orthophosphate (R01466, EC 4.2.3.1). Catalysed by threonine synthase: thrC (SL1344_0004).
Prephenate => L-Arogenate. Oxaloacetate + L-Arogenate <=> L-Aspartate + Prephenate (R01731, EC 2.6.1.57). Catalysed by aromatic-amino-acid transaminase: tyrB.
L-Arogenate => L-Phenylalanine. L-Arogenate <=> L-Phenylalanine + H2O + CO2 (R00691, EC 4.2.1.51). Catalysed by chorismate mutase / prephenate dehydratase: pheA.
D-Ribose 5-phosphate => 5-Phospho-alpha-D-ribose 1-diphosphate. ATP + D-Ribose 5-phosphate <=> AMP + 5-Phospho-alpha-D-ribose 1-diphosphate (R01049, EC 2.7.6.1). Catalysed by ribose-phosphate pyrophosphokinase: prs (SL1344_1708).
3-Methyl-2-oxobutanoic acid => alpha-Isopropylmalate. alpha-Isopropylmalate + CoA <=> Acetyl-CoA + 3-Methyl-2-oxobutanoic acid + H2O (R01213, EC 2.3.3.13). Catalysed by 2-isopropylmalate synthase: leuA (SL1344_0113).
alpha-Isopropylmalate => (2R,3S)-3-Isopropylmalate. (2R,3S)-3-Isopropylmalate <=> alpha-Isopropylmalate (R10170, EC 4.2.1.33). Catalysed by 3-isopropylmalate/(R)-2-methylmalate dehydratase large subunit: leuC, leuC2; 3-isopropylmalate/(R)-2-methylmalate dehydratase small subunit: leuD, leuD2.
(2R,3S)-3-Isopropylmalate => 4-Methyl-2-oxopentanoate. (2R,3S)-3-Isopropylmalate + NAD+ <=> 4-Methyl-2-oxopentanoate + CO2 + NADH + H+ (R10052, EC 1.1.1.85). Catalysed by 3-isopropylmalate dehydrogenase: leuB.
L-Aspartate <=> Oxaloacetate. L-Aspartate + 2-Oxoglutarate <=> Oxaloacetate + L-Glutamate (R00355, EC 2.6.1.1). Catalysed by aspartate aminotransferase: aspC.
L-Aspartate => L-Asparagine. ATP + L-Aspartate + Ammonia <=> AMP + Diphosphate + L-Asparagine (R00483, EC 6.3.1.1). Catalysed by aspartate--ammonia ligase: asnA (SL1344_3844).
L-Aspartate => L-Asparagine. ATP + L-Aspartate + L-Glutamine + H2O <=> AMP + Diphosphate + L-Asparagine + L-Glutamate (R00578, EC 6.3.5.4). Catalysed by asparagine synthase (glutamine-hydrolysing): asnB (SL1344_0662).
L-Glutamate => L-Glutamine. ATP + L-Glutamate + Ammonia <=> ADP + Orthophosphate + L-Glutamine (R00253, EC 6.3.1.2). Catalysed by glutamine synthetase: glnA (SL1344_3954).
L-Glutamine => L-Glutamate. 2 L-Glutamate + NADP+ <=> L-Glutamine + 2-Oxoglutarate + NADPH + H+ (R00114, EC 1.4.1.13). Catalysed by glutamate synthase (NADPH) large chain: gltB (SL1344_3302); glutamate synthase (NADPH) small chain: gltD (SL1344_3303).
L-Threonine <=> Glycine. L-Threonine <=> Glycine + Acetaldehyde (R00751, EC 4.1.2.48). Catalysed by threonine aldolase: ltaA (SL1344_0873).
Glycine <=> L-Serine. 5,10-Methylenetetrahydrofolate + Glycine + H2O <=> Tetrahydrofolate + L-Serine (R00945, EC 2.1.2.1). Catalysed by glycine hydroxymethyltransferase: glyA (SL1344_2517).
L-Serine => Pyruvate. L-Serine <=> Pyruvate + Ammonia (R00220, EC 4.3.1.17, 4.3.1.19). Catalysed by L-serine dehydratase: sdaA (SL1344_1755), SL1344_2173, sdaB (SL1344_2951), tdcG (SL1344_3212); threonine dehydratase: tdcB, ilvA.
2-Oxoglutarate <=> L-Glutamate. L-Alanine + 2-Oxoglutarate <=> Pyruvate + L-Glutamate (R00258, EC 2.6.1.2). Catalysed by alanine-synthesizing transaminase: yfbQ (SL1344_2300).
(S)-1-Pyrroline-5-carboxylate => L-Proline. L-Proline + NAD+ <=> (S)-1-Pyrroline-5-carboxylate + NADH + H+ (R01248, EC 1.5.1.2). Catalysed by pyrroline-5-carboxylate reductase: proC.
O-Phospho-L-serine => L-Cysteine. O-Phospho-L-serine + Hydrogen sulfide <=> L-Cysteine + Orthophosphate (R07274, EC 2.5.1.47). Catalysed by cysteine synthase: SL1344_0452, cysK.
O-Acetyl-L-serine => S-Sulfo-L-cysteine. O-Acetyl-L-serine + Thiosulfate <=> S-Sulfo-L-cysteine + Acetate (R03132, EC 2.5.1.144). Catalysed by S-sulfo-L-cysteine synthase (O-acetyl-L-serine-dependent): cysM (SL1344_2403).
L-Histidinol => L-Histidine. L-Histidinol + 2 NAD+ + H2O <=> L-Histidine + 2 NADH + 2 H+ (R01158, EC 1.1.1.23). Catalysed by histidinol dehydrogenase: hisD.
L-Leucine <=> 4-Methyl-2-oxopentanoate. L-Leucine + 2-Oxoglutarate <=> 4-Methyl-2-oxopentanoate + L-Glutamate (R01090, EC 2.6.1.42). Catalysed by branched-chain amino acid aminotransferase: ilvE.

Modules complete in this genome:
Valine/isoleucine biosynthesis, pyruvate => valine / 2-oxobutanoate => isoleucine (M00019)
Serine biosynthesis, glycerate-3P => serine (M00020)
Cysteine biosynthesis, serine => cysteine (M00021)
Shikimate pathway, phosphoenolpyruvate + erythrose-4P => chorismate (M00022)
Tryptophan biosynthesis, chorismate => tryptophan (M00023)
Phenylalanine biosynthesis, chorismate => phenylpyruvate => phenylalanine (M00024)
Tyrosine biosynthesis, chorismate => HPP => tyrosine (M00025)
Histidine biosynthesis, PRPP => histidine (M00026)
Ornithine biosynthesis, glutamate => ornithine (M00028)
Formaldehyde assimilation, ribulose monophosphate pathway (M00345)
Citrate cycle, first carbon oxidation, oxaloacetate => 2-oxoglutarate (M00010)
Glycolysis, core module involving three-carbon compounds (M00002)
PRPP biosynthesis, ribose-5P => PRPP (M00005)
Pentose phosphate pathway, non-oxidative phase, fructose-6P => ribose-5P (M00007)
Proline biosynthesis, glutamate => proline (M00015)
Lysine biosynthesis, succinyl-DAP pathway, aspartate => lysine (M00016)
Methionine biosynthesis, aspartate => homoserine => methionine (M00017)
Threonine biosynthesis, aspartate => homoserine => threonine (M00018)
Isoleucine biosynthesis, threonine => 2-oxobutanoate => isoleucine (M00570)
Pentose phosphate pathway, archaea, fructose-6P => ribose-5P (M00580)
Leucine biosynthesis, 2-oxoisovalerate => 2-oxoisocaproate (M00432)
Arginine biosynthesis, ornithine => arginine (M00844)
